Sphingolipid metabolism in Fusarium graminearum
Subsystem of Fusarium_graminearum_carvefungi_after_stoichiometry_correction (JorgeAEP/JorgeEspejel_MasterThesis), a genome-scale metabolic model of Fusarium graminearum. It holds 11 reactions and 9 genes.
The model file names no subsystems; reactions are grouped by the subsystem or pathway that their identifiers have in BiGG, VMH, KEGG or MetaCyc, so a group may be only a fragment of its pathway.

reaction | equation | compartment | EC | gene rule | PMID
UF01035_C: Palmitoyl-CoA:L-serine C-palmitoyltransferase (decarboxylating) (2.3.1.50) | H+ + palmitoyl-CoA(4-) + L-serine zwitterion → 3-dehydrosphinganinium(1+) + carbon dioxide + coenzyme A(4-) | cytosol | 2.3.1.50 | XP_011321535.1 | -
UF00044_C: Sphinganine:NADP+ 3-oxidoreductase (1.1.1.102) | 3-dehydrosphinganinium(1+) + H+ + NADPH(4-) → NADP(3-) + sphinganine(1+) | cytosol | 1.1.1.102 | FGSG_06695 or FGSG_07845 | -
UF00425_C: sphinganine,ferrocytochrome b5:oxygen oxidoreductase (C4-hydroxylating)(1.14.18.5) | 2 H+ + 2 ferrocytochrome b5 + dioxygen + sphinganine(1+) → water + 2 ferricytochrome b5 + phytosphingosine(1+) | cytosol | 1.14.18.5 | XP_011318456.1 or XP_011319343.1 | -
UF01401_C: ATP:sphinganine 1-phosphotransferase (2.7.1.91) | ATP(4-) + sphinganine(1+) → ADP(3-) + H+ + sphinganine 1-phosphate | cytosol | 2.7.1.91 | FGSG_12199 | -
UF01636_C: 3-sn-phosphatidate phosphohydrolase (3.1.3.4) | water + sphinganine 1-phosphate → hydrogenphosphate + sphinganine(1+) | cytosol | 3.1.3.4 | XP_011316593.1 | -
UF01934_C: Sphinganine-1-phosphate pamlmitaldehyde-lyase (4.1.2.27) | sphinganine 1-phosphate → O-phosphonatoethanaminium(1-) + hexadecanal | cytosol | 4.1.2.27 | FGSG_04413 | -
UF01402_C: ATP:sphingosine 1-phosphotransferase (2.7.1.91) | ATP(4-) + sphingosine(1+) → ADP(3-) + H+ + sphingosine 1-phosphate(1-) | cytosol | 2.7.1.91 | FGSG_12199 | -
UF01696_C: Sphingomyelin cholinephosphohydrolase (3.1.4.12) | water + sphingomyelin 26 → ceramide C (C26) + choline phosphate(1-) | cytosol | 3.1.4.12 | FGSG_07002 | -
UF00442_C: dihydroceramide.ferrocytochrome b5:oxygen oxidoreductase (4.5-dehydrogenating) (1.14.19.17) | ceramide C (C26) + 2 H+ + 2 ferrocytochrome b5 + 2 dioxygen → ceramide D (C26) + water + 2 ferricytochrome b5 | cytosol | 1.14.19.17 | XP_011319343.1 | -
UF01697_C: Sphingomyelin cholinephosphohydrolase (3.1.4.12) | water + sphingomyelin 24 → ceramide C (C24) + choline phosphate(1-) | cytosol | 3.1.4.12 | FGSG_07002 | -
UF00441_C: dihydroceramide.ferrocytochrome b5:oxygen oxidoreductase (4.5-dehydrogenating) (1.14.19.17) | ceramide C (C24) + 2 H+ + 2 ferrocytochrome b5 + 2 dioxygen → ceramide D (C24) + water + 2 ferricytochrome b5 | cytosol | 1.14.19.17 | XP_011319343.1 | -